1170318.3 (emmamglass/PATHGENN): Glyoxylate and dicarboxylate metabolism
Organism: Cutibacterium avidum 44067
10 reactions and 24 genes.
The model file names no subsystems; reactions are grouped by the subsystem or pathway that their identifiers have in BiGG, VMH, KEGG or MetaCyc, so a group may be only a fragment of its pathway.
Identifiers like aji:C0Z10_09325 are KEGG genes, often of other species, which seem to stand in for this genome's matching genes.

1. Phosphoglycolate Phosphatase, Glyoxysomal, EC 3.1.3.18
   2-Phosphoglycolate + H2O → Glycolate + Phosphate  (cytosol)
   Genes: aji:C0Z10_09325 or brx:BH708_03270 or cgy:CGLY_10085

2. (S)-2-Hydroxy-Acid Oxidase, EC 1.1.3.15
   O2 + Glycolate → Glyoxalate + H2O2  (cytosol)
   Genes: dsa:Desal_2571 or mich:FJK98_01540 or pak:HMPREF0675_3844

3. 2-Keto-4-Hydroxyglutaric Aldolase, EC 4.1.3.16, 4.1.3.42
   4-Hydroxy-2-oxoglutarate ⇌ Pyruvate + Glyoxalate  (cytosol)
   Genes: pra:PALO_00420 or pra:PALO_08710

4. Glycolate dehydrogenase (NAD), EC 1.1.1.26, 1.1.1.29, 1.1.99.14
   NAD + Glycolate ⇌ NADH + Glyoxalate + H+  (cytosol)
   Genes: pra:PALO_11045

5. Formyltetrahydrofolate Hydrolase, EC 3.5.1.10
   H2O + 10-Formyltetrahydrofolate ⇌ Formate + H+ + Tetrahydrofolate  (cytosol)
   Genes: pra:PALO_02265

6. Nad+ Oxidoreductase, EC 1.17.1.9, 1.2.1.2
   NAD + Formate → NADH + CO2  (cytosol)
   Genes: ttr:Tter_1538 or pfla:Pflav_032410 or dsf:UWK_01281

7. Aminomethyltransferase, EC 1.4.4.2, 1.8.1.4, 2.1.2.10
   NAD + Glycine + Tetrahydrofolate ⇌ NADH + CO2 + NH3 + 5-10-Methylenetetrahydrofolate  (cytosol)
   Genes: pra:PALO_04850 or pra:PALO_07105 or naj:B1756_10535 or pra:PALO_07100 or pra:PALO_05580 or dru:Desru_3401 or pra:PALO_07110 or mac:MA_1652

8. CAT, EC 1.11.1.21, 1.11.1.6
   2 H2O2 → 2 H2O + O2  (cytosol)
   Genes: pra:PALO_10120

9. (3R)-3-Hydroxybutanoyl-CoA hydro-lyase, EC 4.2.1.55
   (R)-3-Hydroxybutanoyl-CoA ⇌ H2O + Crotonyl-CoA  (cytosol)
   Genes: gru:GCWB2_06260

10. (2S)-ethylmalonyl-CoA epimerase, EC 5.1.99.1
   Ethylmalonyl-CoA ⇌ (2R)-ethylmalonyl-CoA  (cytosol)
   Genes: pra:PALO_05425